Cardiolipin Biosynthesis CL(16:0/18:1(11Z)/20:1(13Z)/20:1(13Z)) (SMP0081105, PW082121)

Organism: Arabidopsis thaliana
Category: Metabolic

Summary
Cardiolipin (CL) is an important component of the inner mitochondrial membrane, and it is essential for the optimal function of numerous enzymes that are involved in mitochondrial energy metabolism (Wikipedia). Cardiolipin biosynthesis occurs mainly in the mitochondria. All membrane-localized enzymes are coloured dark green in the image. First, dihydroxyacetone phosphate (or glycerone phosphate) from glycolysis is used by the chloroplastic enzyme glycerol-3-phosphate dehydrogenase [NAD(+)] to synthesize sn-glycerol 3-phosphate. Second, the mitochondrial enzyme glycerol-3-phosphate acyltransferase esterifies an acyl-group to the sn-1 position of sn-glycerol 3-phosphate to form 1-acyl-sn-glycerol 3-phosphate (lysophosphatidic acid or LPA). Third, the enzyme 1-acyl-sn-glycerol-3-phosphate acyltransferase converts LPA into phosphatidic acid (PA or 1,2-diacyl-sn-glycerol 3-phosphate) by esterifying an acyl-group to the sn-2 position of the glycerol backbone. PA is then transferred to the inner mitochondrial membrane to continue cardiolipin synthesis. Fourth, magnesium-dependent phosphatidate cytidylyltransferase catalyzes the conversion of PA into CDP-diacylglycerol. Fifth, CDP-diacylglycerol--glycerol-3-phosphate 3-phosphatidyltransferase synthesizes phosphatidylglycerophosphate (PGP). Sixth, phosphatidylglycerophosphatase and protein-tyrosine phosphatase dephosphorylates PGP to form phosphatidylglycerol (PG). Last, cardiolipin synthase catalyzes the synthesis of cardiolipin by transferring a phosphatidyl group from a second CDP-diacylglycerol to PG. It requires a divalent metal cation cofactor.

Steps
1. NADH + Dihydroxyacetone phosphate + Hydrogen Ion => NAD + Glycerol 3-phosphate; catalyst: Glycerol-3-phosphate dehydrogenase [NAD(+)], chloroplastic (DHAPRD)
2. Palmityl-CoA + Glycerol 3-phosphate => Coenzyme A + LPA(16:0/0:0); catalyst: glycerol-3-phosphate acyltransferase 1 (GPAT1)
3. LPA(16:0/0:0) + cis-Vaccenoyl-CoA => Coenzyme A + PA(16:0/18:1(11Z)); catalyst: 1-acyl-sn-glycerol-3-phosphate acyltransferase 3 (LPAT3)
4. Transport: PA(16:0/18:1(11Z)) [Mitochondrial Outer Membrane] => PA(16:0/18:1(11Z)) [Mitochondrial Inner Membrane]
5. Cytidine triphosphate + PA(16:0/18:1(11Z)) => CDP-DG(16:0/18:1(11Z)) + Pyrophosphate; catalyst: Phosphatidate cytidylyltransferase 1 (CDS1); EC 2.7.7.41
6. CDP-DG(16:0/18:1(11Z)) + Glycerol 3-phosphate => Cytidine monophosphate + PGP(16:0/18:1(11Z)); catalyst: CDP-diacylglycerol--glycerol-3-phosphate 3-phosphatidyltransferase 1, chloroplastic (PGP1); EC 2.7.8.5
7. Water + PGP(16:0/18:1(11Z)) => PG(16:0/18:1(11Z)) + Phosphate; catalyst: Putative dual specificity protein phosphatase DSP8 (AT2G35680)
8. PG(16:0/18:1(11Z)) + CDP-DG(20:1(13Z)/20:1(13Z)) => Cytidine monophosphate + CL(16:0/18:1(11Z)/20:1(13Z)/20:1(13Z)); catalyst: Cardiolipin synthase (CMP-forming), mitochondrial (CLS)

Linked pathways
Glycolysis via Dihydroxyacetone phosphate

Proteins
Cardiolipin synthase (CMP-forming), mitochondrial (CLS, Q93YW7); Phosphatidate cytidylyltransferase 1 (CDS1, O04928); 1-acyl-sn-glycerol-3-phosphate acyltransferase 3 (LPAT3, Q9SYC8); Putative dual specificity protein phosphatase DSP8 (AT2G35680, Q9ZQP1); glycerol-3-phosphate acyltransferase 1 (GPAT1, Q9SHJ5); CDP-diacylglycerol--glycerol-3-phosphate 3-phosphatidyltransferase 1, chloroplastic (PGP1, O80952); Glycerol-3-phosphate dehydrogenase [NAD(+)] 1, chloroplastic (DHAPRD, Q9SCX9)

Metabolites
CDP-DG(16:0/18:1(11Z)); CDP-DG(20:1(13Z)/20:1(13Z)); CL(16:0/18:1(11Z)/20:1(13Z)/20:1(13Z)); Coenzyme A; Cytidine monophosphate; Cytidine triphosphate; Dihydroxyacetone phosphate; Glycerol 3-phosphate; Hydrogen Ion; LPA(16:0/0:0); NAD; NADH; PA(16:0/18:1(11Z)); PG(16:0/18:1(11Z)); PGP(16:0/18:1(11Z)); Palmityl-CoA; Phosphate; Pyrophosphate; Water; cis-Vaccenoyl-CoA